Microbial metabolism in diverse environments - Pseudonocardia alni
KEGG pathway palq01120
Organism: Pseudonocardia alni (Prokaryotes > Bacteria > Actinomycetota > Pseudonocardia)
The steps and any description are KEGG's general ones. This genome's genes are matched to them by orthology.
Only part of this genome's gene assignments is listed here.
Class: Pathway map

[Pentose phosphate pathway, non-oxidative phase, fructose-6P => ribose-5P (module M00007, complete in this genome)]
1) D-Fructose 6-phosphate + D-Glyceraldehyde 3-phosphate <=> D-Erythrose 4-phosphate + D-Xylulose 5-phosphate. Reaction R01067.
2) D-Erythrose 4-phosphate + D-Fructose 6-phosphate <=> Sedoheptulose 7-phosphate + D-Glyceraldehyde 3-phosphate. Sedoheptulose 7-phosphate + D-Glyceraldehyde 3-phosphate <=> D-Erythrose 4-phosphate + D-Fructose 6-phosphate (R08575, EC 2.2.1.2). Catalysed by transaldolase: tal (PaSha_22720).
3) Sedoheptulose 7-phosphate + D-Glyceraldehyde 3-phosphate <=> D-Ribose 5-phosphate + D-Xylulose 5-phosphate. Reaction R01641.
4) D-Xylulose 5-phosphate <=> D-Ribulose 5-phosphate. D-Ribulose 5-phosphate <=> D-Xylulose 5-phosphate (R01529, EC 5.1.3.1). Catalysed by ribulose-phosphate 3-epimerase: rpe (PaSha_22580).
5) D-Ribulose 5-phosphate <=> D-Ribose 5-phosphate. D-Ribose 5-phosphate <=> D-Ribulose 5-phosphate (R01056, EC 5.3.1.6). Catalysed by ribose 5-phosphate isomerase B: PaSha_08690.

[Entner-Doudoroff pathway, glucose-6P => glyceraldehyde-3P + pyruvate (module M00008, complete in this genome)]
1) beta-D-Glucose 6-phosphate <=> D-Glucono-1,5-lactone 6-phosphate. Reaction R02736.
2) D-Glucono-1,5-lactone 6-phosphate <=> 6-Phospho-D-gluconate. D-Glucono-1,5-lactone 6-phosphate + H2O <=> 6-Phospho-D-gluconate (R02035, EC 3.1.1.31). Catalysed by 6-phosphogluconolactonase: pgl (PaSha_22700).
3) 6-Phospho-D-gluconate <=> 2-Dehydro-3-deoxy-6-phospho-D-gluconate. Reaction R02036.
4) 2-Dehydro-3-deoxy-6-phospho-D-gluconate <=> D-Glyceraldehyde 3-phosphate + Pyruvate (R05605, EC 4.1.2.14). Catalysed by 2-dehydro-3-deoxyphosphogluconate aldolase / (4S)-4-hydroxy-2-oxoglutarate aldolase: eda (PaSha_24455).

[Pentose phosphate pathway (Pentose phosphate cycle) (module M00004, partly present)]
1) beta-D-Glucose 6-phosphate <=> D-Glucono-1,5-lactone 6-phosphate. Reaction R02736 or R10907.
2) D-Glucono-1,5-lactone 6-phosphate <=> 6-Phospho-D-gluconate. Reaction R02035 (pgl), as in step 2 of module M00008.
3) 6-Phospho-D-gluconate <=> D-Ribulose 5-phosphate. 6-Phospho-D-gluconate + NADP+ <=> D-Ribulose 5-phosphate + CO2 + NADPH + H+ (R01528, EC 1.1.1.44). Catalysed by 6-phosphogluconate dehydrogenase: gndA (PaSha_04330), gnd (PaSha_10705). Alternatively: 6-Phospho-D-gluconate + NAD+ <=> D-Ribulose 5-phosphate + CO2 + NADH + H+ (R10221, EC 1.1.1.343). Catalysed by 6-phosphogluconate dehydrogenase: gndA, gnd.
4) D-Ribulose 5-phosphate <=> D-Xylulose 5-phosphate. Reaction R01529 (rpe), as in step 4 of module M00007.
5) From the product of step 3: D-Ribulose 5-phosphate <=> D-Ribose 5-phosphate. Reaction R01056 (PaSha_08690), as in step 5 of module M00007.
6) D-Ribose 5-phosphate + D-Xylulose 5-phosphate <=> Sedoheptulose 7-phosphate + D-Glyceraldehyde 3-phosphate. Reaction R01641.
7) Sedoheptulose 7-phosphate + D-Glyceraldehyde 3-phosphate <=> D-Erythrose 4-phosphate + D-Fructose 6-phosphate. Reaction R08575 (tal), as in step 2 of module M00007.
8) D-Erythrose 4-phosphate + D-Xylulose 5-phosphate <=> D-Fructose 6-phosphate + D-Glyceraldehyde 3-phosphate. Reaction R01067.
9) D-Fructose 6-phosphate <=> alpha-D-Glucose 6-phosphate. alpha-D-Glucose 6-phosphate <=> D-Fructose 6-phosphate (R13199, EC 5.3.1.9). Catalysed by glucose-6-phosphate isomerase: pgi (PaSha_20930).
10) alpha-D-Glucose 6-phosphate <=> beta-D-Glucose 6-phosphate (R02739, EC 5.3.1.9). Catalysed by glucose-6-phosphate isomerase: pgi.

[Reductive pentose phosphate cycle (Calvin cycle) (module M00165, partly present)]
1) CO2 + D-Ribulose 1,5-bisphosphate <=> 3-Phospho-D-glycerate. Reaction R00024.
2) 3-Phospho-D-glycerate <=> 3-Phospho-D-glyceroyl phosphate. Reaction R01512.
3) 3-Phospho-D-glyceroyl phosphate <=> D-Glyceraldehyde 3-phosphate. D-Glyceraldehyde 3-phosphate + Orthophosphate + NAD+ <=> 3-Phospho-D-glyceroyl phosphate + NADH + H+ (R01061, EC 1.2.1.12). Catalysed by glyceraldehyde 3-phosphate dehydrogenase (phosphorylating): gap (PaSha_22640).
4) D-Glyceraldehyde 3-phosphate <=> Glycerone phosphate. Reaction R01015.
5) D-Glyceraldehyde 3-phosphate + Glycerone phosphate <=> D-Fructose 1,6-bisphosphate. D-Fructose 1,6-bisphosphate <=> Glycerone phosphate + D-Glyceraldehyde 3-phosphate (R01068, EC 4.1.2.13). Catalysed by fructose-bisphosphate aldolase, class II: fbaA (PaSha_11505).
6) D-Fructose 1,6-bisphosphate <=> D-Fructose 6-phosphate. D-Fructose 1,6-bisphosphate + H2O <=> D-Fructose 6-phosphate + Orthophosphate (R00762, EC 3.1.3.11). Catalysed by fructose-1,6-bisphosphatase II: glpX (PaSha_06475).
7) D-Fructose 6-phosphate + D-Glyceraldehyde 3-phosphate <=> D-Erythrose 4-phosphate + D-Xylulose 5-phosphate. Reaction R01067.
8) D-Erythrose 4-phosphate + Glycerone phosphate <=> Sedoheptulose 1,7-bisphosphate. Sedoheptulose 1,7-bisphosphate <=> Glycerone phosphate + D-Erythrose 4-phosphate (R01829, EC 4.1.2.13). Catalysed by fructose-bisphosphate aldolase, class II: fbaA.
9) From the product of step 7: D-Erythrose 4-phosphate + D-Fructose 6-phosphate <=> Sedoheptulose 7-phosphate + D-Glyceraldehyde 3-phosphate. Reaction R08575 (tal), as in step 2 of module M00007.
10) From the product of step 8: Sedoheptulose 1,7-bisphosphate <=> Sedoheptulose 7-phosphate. Reaction R01845.
11) Sedoheptulose 7-phosphate + D-Glyceraldehyde 3-phosphate <=> D-Ribose 5-phosphate + D-Xylulose 5-phosphate. Reaction R01641.
12) D-Ribose 5-phosphate <=> D-Ribulose 5-phosphate. Reaction R01056 (PaSha_08690), as in step 5 of module M00007.
13) From the product of step 11: D-Xylulose 5-phosphate <=> D-Ribulose 5-phosphate. Reaction R01529 (rpe), as in step 4 of module M00007.
14) D-Ribulose 5-phosphate <=> D-Ribulose 1,5-bisphosphate. Reaction R01523.

[Catechol ortho-cleavage, catechol => 3-oxoadipate (module M00568, partly present)]
1) Catechol <=> cis,cis-Muconate. Catechol + Oxygen <=> cis,cis-Muconate (R00817, EC 1.13.11.1). Catalysed by catechol 1,2-dioxygenase: PaSha_18700.
2) cis,cis-Muconate <=> (S)-5-Oxo-2,5-dihydrofuran-2-acetate. Reaction R06989.
3) (S)-5-Oxo-2,5-dihydrofuran-2-acetate <=> 2-Oxo-2,3-dihydrofuran-5-acetate (R06990, EC 5.3.3.4). Catalysed by muconolactone D-isomerase: PaSha_01110, catC (PaSha_18695).
4) 2-Oxo-2,3-dihydrofuran-5-acetate <=> 3-Oxoadipate. 2-Oxo-2,3-dihydrofuran-5-acetate + H2O <=> 3-Oxoadipate (R02991, EC 3.1.1.24). Catalysed by 3-oxoadipate enol-lactonase: pcaD (PaSha_09480), pcaD (PaSha_18710); 3-oxoadipate enol-lactonase / 4-carboxymuconolactone decarboxylase: pcaD (PaSha_17990).

[Further reactions]
* Acetyl-CoA <=> Malonyl-CoA. ATP + Acetyl-CoA + HCO3- <=> ADP + Orthophosphate + Malonyl-CoA (R00742, EC 6.4.1.2). Catalysed by acetyl-CoA carboxylase biotin carboxyl carrier protein: PaSha_27645.
* Succinate <=> Fumarate. Quinone + Succinate <=> Hydroquinone + Fumarate (R02164, EC 1.3.5.1). Catalysed by succinate dehydrogenase cytochrome b subunit: PaSha_18345.
* Acetoacetyl-CoA <=> Acetyl-CoA. 2 Acetyl-CoA <=> CoA + Acetoacetyl-CoA (R00238, EC 2.3.1.16, 2.3.1.9). Catalysed by acetyl-CoA C-acetyltransferase: PaSha_16705; acetyl-CoA acyltransferase: PaSha_21595, PaSha_28890.
* Acetyl-CoA <=> Pyruvate. 2 Reduced ferredoxin + Acetyl-CoA + CO2 + 2 H+ <=> 2 Oxidized ferredoxin + Pyruvate + CoA (R01196, EC 1.2.7.11). Catalysed by 2-oxoglutarate/2-oxoacid ferredoxin oxidoreductase subunit alpha: PaSha_27725.
* Phosphoenolpyruvate <=> Oxaloacetate. Orthophosphate + Oxaloacetate <=> H2O + Phosphoenolpyruvate + CO2 (R00345, EC 4.1.1.31). Catalysed by phosphoenolpyruvate carboxylase: ppc (PaSha_12175).
* Succinate <=> Succinyl-CoA. ATP + Succinate + CoA <=> ADP + Orthophosphate + Succinyl-CoA (R00405, EC 6.2.1.5). Catalysed by succinyl-CoA synthetase alpha subunit: sucD (PaSha_15450); succinyl-CoA synthetase beta subunit: sucC (PaSha_15445).
* Succinyl-CoA <=> 2-Oxoglutarate. 2 Reduced ferredoxin + Succinyl-CoA + CO2 + 2 H+ <=> 2 Oxidized ferredoxin + 2-Oxoglutarate + CoA (R01197, EC 1.2.7.11, 1.2.7.3). Catalysed by 2-oxoglutarate/2-oxoacid ferredoxin oxidoreductase subunit alpha: PaSha_27725.
* Acetoacetyl-CoA <=> (R)-3-Hydroxybutanoyl-CoA. (R)-3-Hydroxybutanoyl-CoA + NADP+ <=> Acetoacetyl-CoA + NADPH + H+ (R01977, EC 1.1.1.36). Catalysed by acetoacetyl-CoA reductase: PaSha_04660.
* 2-Oxoglutarate <=> L-Glutamate. L-Glutamate + NADP+ + H2O <=> 2-Oxoglutarate + Ammonia + NADPH + H+ (R00248, EC 1.4.1.13, 1.4.1.4). Catalysed by glutamate dehydrogenase (NADP+): gdhA (PaSha_18360); glutamate synthase (NADPH) large chain: gltB (PaSha_02605); glutamate synthase (NADPH) small chain: PaSha_02610.
* (S)-2-Hydroxyglutarate <=> 2-Oxoglutarate. (S)-2-Hydroxyglutarate + Quinone <=> 2-Oxoglutarate + Hydroquinone (R12217, EC 1.1.5.13). Catalysed by (S)-2-hydroxyglutarate dehydrogenase: lhgO (PaSha_01995).
* Glutaryl-CoA <=> Crotonoyl-CoA. Glutaryl-CoA + Electron-transferring flavoprotein <=> Crotonoyl-CoA + Reduced electron-transferring flavoprotein + CO2 (R02488, EC 1.3.8.6). Catalysed by glutaryl-CoA dehydrogenase: PaSha_16215.
* Glycine <=> L-Serine. 5,10-Methylenetetrahydrofolate + Glycine + H2O <=> Tetrahydrofolate + L-Serine (R00945, EC 2.1.2.1). Catalysed by glycine hydroxymethyltransferase: PaSha_05050, PaSha_16535.
* 2-Phospho-D-glycerate <=> Phosphoenolpyruvate. 2-Phospho-D-glycerate <=> Phosphoenolpyruvate + H2O (R00658, EC 4.2.1.11). Catalysed by enolase 1/2/3: eno (PaSha_06725).
* Phenylacetic acid <=> Phenylacetyl-CoA. ATP + Phenylacetic acid + CoA <=> AMP + Diphosphate + Phenylacetyl-CoA (R02539, EC 6.2.1.30). Catalysed by phenylacetate-CoA ligase: paaF (PaSha_18265).
* Phenylacetyl-CoA <=> 2-(1,2-Epoxy-1,2-dihydrophenyl)acetyl-CoA. Phenylacetyl-CoA + Oxygen + NADPH + H+ <=> 2-(1,2-Epoxy-1,2-dihydrophenyl)acetyl-CoA + H2O + NADP+ (R09838, EC 1.14.13.149). Catalysed by ring-1,2-phenylacetyl-CoA epoxidase subunit PaaA: paaA (PaSha_18235); ring-1,2-phenylacetyl-CoA epoxidase subunit PaaB: paaB (PaSha_18230); ring-1,2-phenylacetyl-CoA epoxidase subunit PaaC: paaC (PaSha_18225); ring-1,2-phenylacetyl-CoA epoxidase subunit PaaD: paaJ (PaSha_18220); ring-1,2-phenylacetyl-CoA epoxidase subunit PaaE: paaK (PaSha_18215).
* 3-Oxoadipyl-CoA <=> Succinyl-CoA. Succinyl-CoA + Acetyl-CoA <=> CoA + 3-Oxoadipyl-CoA (R00829, EC 2.3.1.16). Catalysed by acetyl-CoA acyltransferase: PaSha_21595, PaSha_28890.
* (2S)-Lactyl-2-diphospho-5'-guanosine + 7,8-Didemethyl-8-hydroxy-5-deazariboflavin <=> Coenzyme F420-0. 7,8-Didemethyl-8-hydroxy-5-deazariboflavin + (2S)-Lactyl-2-diphospho-5'-guanosine <=> Coenzyme F420-0 + GMP (R09398, EC 2.7.8.28). Catalysed by LPPG:FO 2-phospho-L-lactate transferase: PaSha_15915.
* L-Aspartate 4-semialdehyde <=> L-2,4-Diaminobutanoate. L-Glutamate + L-Aspartate 4-semialdehyde <=> 2-Oxoglutarate + L-2,4-Diaminobutanoate (R06977, EC 2.6.1.76). Catalysed by diaminobutyrate-2-oxoglutarate transaminase: ectB (PaSha_13150).
* L-2,4-Diaminobutanoate <=> N(gamma)-Acetyldiaminobutyrate. L-2,4-Diaminobutanoate + Acetyl-CoA <=> N(gamma)-Acetyldiaminobutyrate + CoA (R06978, EC 2.3.1.178). Catalysed by L-2,4-diaminobutyric acid acetyltransferase: ectA (PaSha_13145).
* S,S-Dimethyl-beta-propiothetin <=> Dimethyl sulfide + Acrylic acid (R02574, EC 4.4.1.3). Catalysed by dimethylpropiothetin dethiomethylase: PaSha_16460.
* D-Fructose 6-phosphate <=> D-Fructose 1,6-bisphosphate. ATP + D-Fructose 6-phosphate <=> ADP + D-Fructose 1,6-bisphosphate (R00756, EC 2.7.1.11). Catalysed by 6-phosphofructokinase 1: PaSha_12310.
* Sulfate <=> Adenylyl sulfate. ATP + Sulfate <=> Diphosphate + Adenylyl sulfate (R00529, EC 2.7.7.4). Catalysed by sulfate adenylyltransferase subunit 2: cysD (PaSha_02080).
* 3-(Methylthio)acryloyl-CoA <=> Methanethiol + Acetaldehyde. 3-(Methylthio)acryloyl-CoA + 2 H2O <=> Acetaldehyde + Methanethiol + CoA + CO2 (R10936, EC 4.2.1.155). Catalysed by (methylthio)acryloyl-CoA hydratase: PaSha_03990.
* Nitrite <=> Ammonia. Ammonia + 3 NAD+ + 2 H2O <=> Nitrite + 3 NADH + 3 H+ (R00787, EC 1.7.1.15). Catalysed by nitrite reductase (NADH) small subunit: nirD (PaSha_05800).
* Acetaldehyde <=> Acetate. Acetaldehyde + NAD+ + H2O <=> Acetate + NADH + H+ (R00710, EC 1.2.1.3). Catalysed by aldehyde dehydrogenase (NAD+): PaSha_14865.
* Acetaldehyde <=> Acetate. Acetaldehyde + NADP+ + H2O <=> Acetate + NADPH + H+ (R00711, EC 1.2.1.-). Catalysed by aldehyde dehydrogenase: PaSha_12460.
* Glycolate <=> Glyoxylate. Glycolate + Oxygen <=> Glyoxylate + Hydrogen peroxide (R00475, EC 1.1.3.15). Catalysed by glycolate dehydrogenase FAD-linked subunit: PaSha_03700.
* Glycolate <=> Glyoxylate. Glycolate + Acceptor <=> Glyoxylate + Reduced acceptor (R00476, EC 1.1.99.14). Catalysed by glycolate dehydrogenase FAD-linked subunit: PaSha_03700.
* Pyruvate <=> Phosphoenolpyruvate. ATP + Pyruvate <=> ADP + Phosphoenolpyruvate (R00200, EC 2.7.1.40). Catalysed by pyruvate kinase: pyk (PaSha_00375).
* Enolpyruvoyl-2-diphospho-5'-guanosine + 7,8-Didemethyl-8-hydroxy-5-deazariboflavin <=> Dehydro coenzyme F420-0. Enolpyruvoyl-2-diphospho-5'-guanosine + 7,8-Didemethyl-8-hydroxy-5-deazariboflavin <=> GMP + Dehydro coenzyme F420-0 (R12648, EC 2.7.8.28). Catalysed by LPPG:FO 2-phospho-L-lactate transferase: PaSha_15915.
* Pyruvate <=> Acetyl-CoA. Pyruvate + CoA + NAD+ <=> Acetyl-CoA + CO2 + NADH + H+ (R00209, EC 1.2.1.104). Catalysed by pyruvate dehydrogenase E1 component: aceE (PaSha_18590); dihydrolipoyl dehydrogenase: lpdA (PaSha_20775), lpdA (PaSha_23440); pyruvate dehydrogenase E2 component (dihydrolipoyllysine-residue acetyltransferase): sucB (PaSha_20770).
* 4-Methylcatechol <=> 3-Methyl-cis,cis-hexadienedioate. 4-Methylcatechol + Oxygen <=> 3-Methyl-cis,cis-hexadienedioate (R05299, EC 1.13.11.1). Catalysed by catechol 1,2-dioxygenase: PaSha_18700.
* L-Glutamate <=> L-Glutamine. 2 L-Glutamate + NADP+ <=> L-Glutamine + 2-Oxoglutarate + NADPH + H+ (R00114, EC 1.4.1.13). Catalysed by glutamate synthase (NADPH) large chain: gltB; glutamate synthase (NADPH) small chain: PaSha_02610.
* L-Glutamate <=> 2-Oxoglutarate. L-Glutamate + NAD+ + H2O <=> 2-Oxoglutarate + Ammonia + NADH + H+ (R00243, EC 1.4.1.2). Catalysed by glutamate dehydrogenase: PaSha_03795.
* 2-Oxoglutarate <=> Succinyl-CoA. 2-Oxoglutarate + CoA + NAD+ <=> Succinyl-CoA + CO2 + NADH + H+ (R08549, EC 1.2.1.105). Catalysed by dihydrolipoyl dehydrogenase: lpdA.
* 5-Aminolevulinate <=> Porphobilinogen. 2 5-Aminolevulinate <=> Porphobilinogen + 2 H2O (R00036, EC 4.2.1.24). Catalysed by porphobilinogen synthase: hemB (PaSha_14310).
* Porphobilinogen <=> Hydroxymethylbilane. 4 Porphobilinogen + H2O <=> Hydroxymethylbilane + 4 Ammonia (R00084, EC 2.5.1.61). Catalysed by hydroxymethylbilane synthase: hemC (PaSha_14300).
* Uroporphyrinogen III <=> Precorrin 2. 2 S-Adenosyl-L-methionine + Uroporphyrinogen III <=> 2 S-Adenosyl-L-homocysteine + Precorrin 2 (R03194, EC 2.1.1.107). Catalysed by uroporphyrin-III C-methyltransferase / precorrin-2 dehydrogenase / sirohydrochlorin ferrochelatase: cobA (PaSha_19750).
* Precorrin 2 <=> Sirohydrochlorin. Precorrin 2 + NAD+ <=> Sirohydrochlorin + NADH + H+ (R03947, EC 1.3.1.76). Catalysed by uroporphyrin-III C-methyltransferase / precorrin-2 dehydrogenase / sirohydrochlorin ferrochelatase: cobA.
* 3-Phospho-D-glycerate <=> 3-Phosphonooxypyruvate. 3-Phospho-D-glycerate + NAD+ <=> 3-Phosphonooxypyruvate + NADH + H+ (R01513, EC 1.1.1.95). Catalysed by D-3-phosphoglycerate dehydrogenase / 2-oxoglutarate reductase: PaSha_17110.
* L-Serine <=> 5,10-Methylenetetrahydromethanopterin. L-Serine + 5,6,7,8-Tetrahydromethanopterin <=> 5,10-Methylenetetrahydromethanopterin + Glycine + H2O (R09099, EC 2.1.2.1). Catalysed by glycine hydroxymethyltransferase: PaSha_05050, PaSha_16535.
* alpha-D-Glucose 6-phosphate <=> beta-D-Fructose 6-phosphate (R02740, EC 5.3.1.9). Catalysed by glucose-6-phosphate isomerase: pgi.
* 3,4-Dihydroxybenzoate <=> 3-Carboxy-cis,cis-muconate. 3,4-Dihydroxybenzoate + Oxygen <=> 3-Carboxy-cis,cis-muconate (R01631, EC 1.13.11.3). Catalysed by protocatechuate 3,4-dioxygenase, alpha subunit: pcaG (PaSha_04710); protocatechuate 3,4-dioxygenase, beta subunit: pcaH (PaSha_04715).
* L-Aspartate 4-semialdehyde <=> (2S,4S)-4-Hydroxy-2,3,4,5-tetrahydrodipicolinate. L-Aspartate 4-semialdehyde + Pyruvate <=> (2S,4S)-4-Hydroxy-2,3,4,5-tetrahydrodipicolinate + H2O (R10147, EC 4.3.3.7). Catalysed by 4-hydroxy-tetrahydrodipicolinate synthase: PaSha_01020.
* 3-Oxopimeloyl-CoA <=> Glutaryl-CoA. 3-Oxopimeloyl-CoA + CoA <=> Glutaryl-CoA + Acetyl-CoA (R05586, EC 2.3.1.16). Catalysed by acetyl-CoA acyltransferase: PaSha_21595, PaSha_28890.
* Urate <=> 5-Hydroxyisourate. Urate + Oxygen + H2O <=> 5-Hydroxyisourate + Hydrogen peroxide (R02106, EC 1.7.3.3). Catalysed by urate oxidase: pucL (PaSha_24880).
* Allantoate <=> (S)-Ureidoglycolate + Urea. Allantoate + H2O <=> (S)-Ureidoglycolate + Urea (R02422, EC 3.5.3.4). Catalysed by allantoicase: alc (PaSha_24940).
* Ammonia <=> L-Glutamine. ATP + L-Glutamate + Ammonia <=> ADP + Orthophosphate + L-Glutamine (R00253, EC 6.3.1.2). Catalysed by glutamine synthetase: glnA (PaSha_20615), glnA (PaSha_20670).
* 1,3,7-Trimethyluric acid <=> 3,6,8-Trimethylallantoin. 1,3,7-Trimethyluric acid + Oxygen + 2 H2O <=> 3,6,8-Trimethylallantoin + CO2 + Hydrogen peroxide (R07981, EC 1.7.3.3). Catalysed by urate oxidase: pucL.
* Acrylamide <=> Acrylonitrile. Acrylamide <=> Acrylonitrile + H2O (R05379, EC 4.2.1.84). Catalysed by nitrile hydratase subunit alpha: nthA (PaSha_11765), PaSha_11775.
* Thiosulfate <=> Sulfite. Thiosulfate + Cyanide ion <=> Sulfite + Thiocyanate (R01931, EC 2.8.1.1). Catalysed by thiosulfate/3-mercaptopyruvate sulfurtransferase: PaSha_20555.
* O-Phospho-L-serine <=> L-Serine. O-Phospho-L-serine + H2O <=> L-Serine + Orthophosphate (R00582, EC 3.1.3.3). Catalysed by phosphoserine phosphatase: serB (PaSha_05110).
* Ethanol <=> Acetaldehyde. Ethanol + NADP+ <=> Acetaldehyde + NADPH + H+ (R00746, EC 1.1.1.2). Catalysed by alcohol dehydrogenase (NADP+): PaSha_11880.
* D-Fructose 1-phosphate <=> Glycerone phosphate. D-Fructose 1-phosphate <=> Glycerone phosphate + D-Glyceraldehyde (R02568, EC 4.1.2.13). Catalysed by fructose-bisphosphate aldolase, class II: fbaA.
* D-Glucose 1-phosphate <=> alpha-D-Glucose 6-phosphate (R00959, EC 5.4.2.2). Catalysed by phosphoglucomutase: PaSha_24340.
* Butanoyl-CoA <=> Crotonoyl-CoA. Butanoyl-CoA + NADP+ <=> Crotonoyl-CoA + NADPH + H+ (R09738, EC 1.3.1.86). Catalysed by crotonyl-CoA reductase: ccrA (PaSha_16695).
* Pyridoxamine <=> Pyridoxal. Pyridoxamine + H2O + Oxygen <=> Pyridoxal + Ammonia + Hydrogen peroxide (R01710, EC 1.4.3.5). Catalysed by pyridoxamine 5'-phosphate oxidase: pdxH (PaSha_07790).
* Pyridoxine <=> Pyridoxal. Pyridoxine + Oxygen <=> Pyridoxal + Hydrogen peroxide (R01711, EC 1.4.3.5). Catalysed by pyridoxamine 5'-phosphate oxidase: pdxH.
* L-Homoserine <=> O-Phospho-L-homoserine. ATP + L-Homoserine <=> ADP + O-Phospho-L-homoserine (R01771, EC 2.7.1.39). Catalysed by homoserine kinase: PaSha_16505.
* L-Homoserine <=> L-Aspartate 4-semialdehyde. L-Homoserine + NAD+ <=> L-Aspartate 4-semialdehyde + NADH + H+ (R01773, EC 1.1.1.3). Catalysed by homoserine dehydrogenase: PaSha_16495.
* L-Homoserine <=> L-Aspartate 4-semialdehyde. L-Homoserine + NADP+ <=> L-Aspartate 4-semialdehyde + NADPH + H+ (R01775, EC 1.1.1.3). Catalysed by homoserine dehydrogenase: PaSha_16495.
* LL-2,6-Diaminoheptanedioate <=> meso-2,6-Diaminoheptanedioate (R02735, EC 5.1.1.7). Catalysed by diaminopimelate epimerase: PaSha_18475.
* meso-2,6-Diaminoheptanedioate <=> L-Lysine. meso-2,6-Diaminoheptanedioate <=> L-Lysine + CO2 (R00451, EC 4.1.1.20). Catalysed by diaminopimelate decarboxylase: PaSha_17355.
* D-Fructose <=> D-Fructose 1-phosphate. Protein N(pi)-phospho-L-histidine + D-Fructose <=> Protein histidine + D-Fructose 1-phosphate (R03232, EC 2.7.1.202). Catalysed by fructose PTS system EIIA component: PaSha_12195.
* 2-Carboxy-2,5-dihydro-5-oxofuran-2-acetate <=> 2-Oxo-2,3-dihydrofuran-5-acetate. 2-Carboxy-2,5-dihydro-5-oxofuran-2-acetate <=> 2-Oxo-2,3-dihydrofuran-5-acetate + CO2 (R03470, EC 4.1.1.44). Catalysed by 3-oxoadipate enol-lactonase / 4-carboxymuconolactone decarboxylase: pcaD.
* D-Allose 6-phosphate <=> D-Allulose 6-phosphate (R09030, EC 5.3.1.6). Catalysed by ribose 5-phosphate isomerase B: PaSha_08690.
* 7-Methyl-3-oxo-6-octenoyl-CoA <=> 5-Methylhex-4-enoyl-CoA + Acetyl-CoA. 7-Methyl-3-oxo-6-octenoyl-CoA + CoA <=> 5-Methylhex-4-enoyl-CoA + Acetyl-CoA (R08091, EC 2.3.1.16). Catalysed by acetyl-CoA acyltransferase: PaSha_21595, PaSha_28890.
* 5-Methyl-3-oxo-4-hexenoyl-CoA <=> 3-Methylcrotonyl-CoA. 5-Methyl-3-oxo-4-hexenoyl-CoA + CoA <=> 3-Methylcrotonyl-CoA + Acetyl-CoA (R08095, EC 2.3.1.16). Catalysed by acetyl-CoA acyltransferase: PaSha_21595, PaSha_28890.
* 2,3,4,5-Tetrahydrodipicolinate <=> N-Succinyl-2-L-amino-6-oxoheptanedioate. Succinyl-CoA + 2,3,4,5-Tetrahydrodipicolinate + H2O <=> CoA + N-Succinyl-2-L-amino-6-oxoheptanedioate (R04365, EC 2.3.1.117). Catalysed by 2,3,4,5-tetrahydropyridine-2,6-dicarboxylate N-succinyltransferase: dapD (PaSha_06115).
* N-Succinyl-LL-2,6-diaminoheptanedioate <=> N-Succinyl-2-L-amino-6-oxoheptanedioate. N-Succinyl-LL-2,6-diaminoheptanedioate + 2-Oxoglutarate <=> N-Succinyl-2-L-amino-6-oxoheptanedioate + L-Glutamate (R04475, EC 2.6.1.17). Catalysed by N-succinyldiaminopimelate aminotransferase: PaSha_12130.
* Chloroacetaldehyde <=> Chloroacetic acid. Chloroacetaldehyde + NAD+ + H2O <=> Chloroacetic acid + NADH + H+ (R05286, EC 1.2.1.3). Catalysed by aldehyde dehydrogenase (NAD+): PaSha_14865.
* Chloroacetic acid <=> Glycolate. Chloroacetic acid + H2O <=> Glycolate + Hydrochloric acid (R05287, EC 3.8.1.2). Catalysed by 2-haloacid dehalogenase: PaSha_26370.
* trans-3-Chloroallyl aldehyde <=> trans-3-Chloroacrylic acid. trans-3-Chloroallyl aldehyde + H2O <=> trans-3-Chloroacrylic acid + 2 H+ (R05237, EC 1.2.1.3). Catalysed by aldehyde dehydrogenase (NAD+): PaSha_14865.
* cis-3-Chloroallyl aldehyde <=> cis-3-Chloroacrylic acid. cis-3-Chloroallyl aldehyde + H2O <=> cis-3-Chloroacrylic acid + 2 H+ (R05238, EC 1.2.1.3). Catalysed by aldehyde dehydrogenase (NAD+): PaSha_14865.
* Benzoylacetyl-CoA <=> Benzoyl-CoA. Benzoylacetyl-CoA + CoA <=> Benzoyl-CoA + Acetyl-CoA (R05506, EC 2.3.1.16). Catalysed by acetyl-CoA acyltransferase: PaSha_21595, PaSha_28890.
* 4-Chlorocatechol <=> 3-Chloro-cis,cis-muconate. 4-Chlorocatechol + Oxygen <=> 3-Chloro-cis,cis-muconate (R04258, EC 1.13.11.1). Catalysed by catechol 1,2-dioxygenase: PaSha_18700.
* Phenylacetonitrile <=> 2-Phenylacetamide. Phenylacetonitrile + H2O <=> 2-Phenylacetamide (R07854, EC 4.2.1.84). Catalysed by nitrile hydratase subunit alpha: nthA, PaSha_11775.
* Phenylacetonitrile <=> Phenylacetic acid. Phenylacetonitrile + 2 H2O <=> Phenylacetic acid + Ammonia (R07855, EC 3.5.5.1). Catalysed by nitrilase: PaSha_19280.
* Bromoxynil <=> 3,5-Dibromo-4-hydroxybenzamide. Bromoxynil + H2O <=> 3,5-Dibromo-4-hydroxybenzamide (R07780, EC 4.2.1.84). Catalysed by nitrile hydratase subunit alpha: nthA, PaSha_11775.
* Benzonitrile <=> Benzoate. Benzonitrile + 2 H2O <=> Benzoate + Ammonia (R05591, EC 3.5.5.1). Catalysed by nitrilase: PaSha_19280.
* Benzonitrile <=> Benzamide. Benzonitrile + H2O <=> Benzamide (R05596, EC 4.2.1.84). Catalysed by nitrile hydratase subunit alpha: nthA, PaSha_11775.
* 3-Fluorocatechol <=> 2-Fluoro-cis,cis-muconate. 3-Fluorocatechol + Oxygen <=> 2-Fluoro-cis,cis-muconate (R08114, EC 1.13.11.1). Catalysed by catechol 1,2-dioxygenase: PaSha_18700.
* 4-Fluorocatechol <=> 3-Fluoro-cis,cis-muconate. 4-Fluorocatechol + Oxygen <=> 3-Fluoro-cis,cis-muconate (R08115, EC 1.13.11.1). Catalysed by catechol 1,2-dioxygenase: PaSha_18700.
* Tetrachlorocatechol <=> Tetrachloro-cis,cis-muconate. Tetrachlorocatechol + Oxygen <=> Tetrachloro-cis,cis-muconate (R09134, EC 1.13.11.1). Catalysed by catechol 1,2-dioxygenase: PaSha_18700.
* (R)-Lactate <=> Methylglyoxal. (R)-Lactate <=> Methylglyoxal + H2O (R09796, EC 4.2.1.130). Catalysed by D-lactate dehydratase / protein deglycase: hchA (PaSha_24800).
* 3,24-Dioxocholest-4-en-26-oyl-CoA <=> 3-Oxochol-4-en-24-oyl-CoA. 3,24-Dioxocholest-4-en-26-oyl-CoA + CoA <=> 3-Oxochol-4-en-24-oyl-CoA + Propanoyl-CoA (R13467, EC 2.3.1.16). Catalysed by acetyl-CoA acyltransferase: PaSha_21595, PaSha_28890.
* 3,22-Dioxochol-4-en-24-oyl-CoA <=> 3-Oxopregnene-20-carboxyl-CoA. 3,22-Dioxochol-4-en-24-oyl-CoA + CoA <=> 3-Oxopregnene-20-carboxyl-CoA + Acetyl-CoA (R13471, EC 2.3.1.16). Catalysed by acetyl-CoA acyltransferase: PaSha_21595, PaSha_28890.
* 3-[(3aS,4S,5R,7aS)-5-Hydroxy-7a-methyl-1-oxooctahydro-1H-inden-4-yl]-3-oxopropanoyl-CoA <=> (3aS,4S,5R,7aS)-5-Hydroxy-7a-methyl-1-oxooctahydro-1H-indene-4-carboxyl-CoA + Acetyl-CoA. 3-[(3aS,4S,5R,7aS)-5-Hydroxy-7a-methyl-1-oxooctahydro-1H-inden-4-yl]-3-oxopropanoyl-CoA + CoA <=> (3aS,4S,5R,7aS)-5-Hydroxy-7a-methyl-1-oxooctahydro-1H-indene-4-carboxyl-CoA + Acetyl-CoA (R13479, EC 2.3.1.16). Catalysed by acetyl-CoA acyltransferase: PaSha_21595, PaSha_28890.
* 9-Carboxy-6-methyl-3,7-dioxononanoyl-CoA <=> 7-Carboxy-4-methyl-5-oxoheptanoyl-CoA. 9-Carboxy-6-methyl-3,7-dioxononanoyl-CoA + CoA <=> 7-Carboxy-4-methyl-5-oxoheptanoyl-CoA + Acetyl-CoA (R13483, EC 2.3.1.16). Catalysed by acetyl-CoA acyltransferase: PaSha_21595, PaSha_28890.

[Other genes on the map]
* PaSha_14815: CoA transferase [K01796; EC 5.1.99.4]
* sfnG (PaSha_04580): dimethylsulfone monooxygenase [K17228; EC 1.14.14.35]

[Modules complete in this genome]
* Ectoine biosynthesis, aspartate => ectoine (M00033)
* Pentose phosphate pathway, non-oxidative phase, fructose-6P => ribose-5P (M00007)
* Entner-Doudoroff pathway, glucose-6P => glyceraldehyde-3P + pyruvate (M00008)
